262727.7 (emmamglass/PATHGENN): Sulfur metabolism
Organism: Haemophilus influenzae R2846
5 reactions and 8 genes.
The model file names no subsystems; reactions are grouped by the subsystem or pathway that their identifiers have in BiGG, VMH, KEGG or MetaCyc, so a group may be only a fragment of its pathway.
The model names genes by KEGG entries, such as hif:HIBPF_12170. These are probably homologs, not this organism's own genes.

reaction | equation | compartment | EC | gene rule | PMID
dimethyl sulfide:menaquinone oxidoreductase | Methyl sulfide + H2O + mql7 <-> DMSO + Menaquinol | cytosol | 1.8.5.3 | hif:HIBPF_12170 or baci:B1NLA3E_19170 or hie:R2846_1288 or hie:R2846_1286 | -
thiosulfate:cyanide sulfurtranserase | HCN + H2S2O3 <-> Thiocyanate + H+ + Sulfite | cytosol | 2.8.1.1 | hip:CGSHiEE_08700 or frf:LO80_06760 | -
alkanesulfonate, reduced-FMN:oxygen oxidoreductase | Alkanesulfonate + FMNH2 + O2 <-> H2O + FMN + Sulfite + RCHO | cytosol | 1.14.14.5 | pam:PANA_1376 | -
Amp,Sulfite:Acceptor Oxidoreductase (Adenosine-5'-Phosphosulfate-Forming) | FAD + AMP + H+ + Sulfite -> APS + FADH2 | cytosol | 1.8.99.2 | - | -
3'-Phospho-5'-Adenylyl Sulfate 3'-Phosphohydrolase | H2O + 3-phosphoadenylylsulfate -> Phosphate + APS | cytosol | 3.1.3.7 | hip:CGSHiEE_00185 | -

Genes: hif:HIBPF_12170, baci:B1NLA3E_19170, hie:R2846_1288, hie:R2846_1286, hip:CGSHiEE_08700, frf:LO80_06760, pam:PANA_1376, hip:CGSHiEE_00185